Published model iAbaylyiV4: D-galacturonate degradation II
Organism: Acinetobacter baylyi ADP1
1 reaction and 1 gene.
The model file names no subsystems; reactions are grouped by the subsystem or pathway that their identifiers have in BiGG, VMH, KEGG or MetaCyc, so a group may be only a fragment of its pathway.

reaction | equation | compartment | EC | gene rule | PMID
4.2.1.41-RXN: 5-dehydro-4-deoxyglucarate dehydratase | 5-keto-4-deoxy-d-glucarate -> co2 + 2,5-dioxopentanoate + h2o | cytosol | - | kdgD | -